One subsystem of Path2Models BMID000000141044, a genome-scale metabolic model of Acetobacter pasteurianus (strain NBRC 3283 / LMG 1513 / CCTM 1153): 1 reaction and 1 gene.
The model assigns no subsystems; reactions are grouped by the KEGG pathway of their KEGG reaction, so a group may be only a fragment of its pathway. Arrows are two-way because the pipeline did not curate directions.

1. S-Adenosyl-L-methionine:thiopurine S-methyltransferase, EC 2.1.1.67
   H(+) + 6-methylthiopurine + S-adenosyl-L-homocysteine ⇌ purine-6-thiol + S-adenosyl-L-methionine  (intracellular)
   Genes: MetaCyc_GI0T_1447_MONOMER

Subsystem: Drug metabolism - other enzymes